# Degradation of aromatic compounds - Ciconia boyciana (Oriental stork)
KEGG pathway cboy01220
Organism: Ciconia boyciana (Oriental stork) (Eukaryotes > Animals > Birds > other Neoaves)
Genes are placed on KEGG's reference pathway by orthology. The organism may not use every step.
Only part of this genome's gene assignments is listed here.
Class: Pathway map

Reactions:
epsilon-Caprolactone => 6-Hydroxyhexanoic acid. epsilon-Caprolactone + H2O <=> 6-Hydroxyhexanoic acid (R03751, EC 3.1.1.17). Catalysed by gluconolactonase: RGN (140647950).
6-Hydroxyhexanoic acid => Adipate semialdehyde. 6-Hydroxyhexanoic acid + NADP+ <=> Adipate semialdehyde + NADPH + H+ (R05231, EC 1.1.1.2). Catalysed by alcohol dehydrogenase (NADP+): AKR1A1 (140654119).
1-Hydroxymethylnaphthalene => 1-Naphthaldehyde. 1-Hydroxymethylnaphthalene + NAD+ <=> 1-Naphthaldehyde + NADH + H+ (R06917, EC 1.1.1.1). Catalysed by S-(hydroxymethyl)glutathione dehydrogenase / alcohol dehydrogenase: 140651664.
(2-Naphthyl)methanol => 2-Naphthaldehyde. (2-Naphthyl)methanol + NAD+ <=> 2-Naphthaldehyde + NADH + H+ (R06927, EC 1.1.1.1). Catalysed by S-(hydroxymethyl)glutathione dehydrogenase / alcohol dehydrogenase: 140651664.
